Synthesis and degradation of ketone bodies in Psychrobacter sp.
Subsystem of Psychrobacter_sp__A19_bc63__testmultiplegenomes_RAST_fbamodel_SEED_model (TheMEMOLab/SalmonMicrobialGenomeAtlas_SMGA), a genome-scale metabolic model of Psychrobacter sp.. It holds 3 reactions and 4 genes.
The model file names no subsystems; reactions are grouped by the subsystem or pathway that their identifiers have in BiGG, VMH, KEGG or MetaCyc, so a group may be only a fragment of its pathway.

1. 3 Hydroxybutanoate NAD plus oxidoreductase (rxn00992_c0), EC 1.1.1.30
   NAD + (R)-3-Hydroxybutanoate <=> NADH + H+ + Acetoacetate  (cytosol_0)
   Genes: Psychrobacter_sp._A19_bc63__testmultiplegenomes.RAST.CDS.1062

2. succinyl CoA acetoacetate CoA transferase (rxn00290_c0), EC 2.8.3.5
   Succinyl-CoA + Acetoacetate <=> Succinate + Acetoacetyl-CoA  (cytosol_0)
   Genes: Psychrobacter_sp._A19_bc63__testmultiplegenomes.RAST.CDS.1061 or Psychrobacter_sp._A19_bc63__testmultiplegenomes.RAST.CDS.1060

3. S 3 hydroxy 3 methylglutaryl CoA acetoacetate lyase acetyl CoA forming (rxn00991_c0), EC 4.1.3.4
   HMG-CoA <=> Acetyl-CoA + Acetoacetate  (cytosol_0)
   Genes: Psychrobacter_sp._A19_bc63__testmultiplegenomes.RAST.CDS.348

Genes: Psychrobacter_sp._A19_bc63__testmultiplegenomes.RAST.CDS.1061, Psychrobacter_sp._A19_bc63__testmultiplegenomes.RAST.CDS.1060, Psychrobacter_sp._A19_bc63__testmultiplegenomes.RAST.CDS.1062, Psychrobacter_sp._A19_bc63__testmultiplegenomes.RAST.CDS.348